RU47_model (JuanJ092/RU47-modelos): genome-scale metabolic model of an organism or community that the file does not name
File RU47_model.xml in the GitHub repository JuanJ092/RU47-modelos.

The model has 3152 reactions, 2016 metabolites and 1776 genes. Metabolites by compartment: cytosol 1226, periplasm 405, extracellular space 385.
The model file names no subsystems; reactions are grouped by the subsystem or pathway that their identifiers have in BiGG, VMH, KEGG or MetaCyc, so a group may be only a fragment of its pathway.

Subsystems (reactions, genes):
- Reactions with no subsystem: 401, 25
- Transport, Inner Membrane: 322, 308
- Fatty Acid Metabolism: 153, 16
- Transport, Outer Membrane Porin: 147, 17
- Transport: 141, 121
- Alternate Carbon Metabolism: 137, 160
- Cofactor and Prosthetic Group Biosynthesis: 135, 143
- Transport, Outer Membrane: 123, 32
- Glycerophospholipid metabolism: 111, 25
- PHAs Metabolism: 96, 8
- Nucleotide Salvage Pathway: 95, 101
- Inorganic Ion Transport and Metabolism: 76, 110
- Membrane Lipid Metabolism: 56, 32
- Cell Envelope Biosynthesis: 52, 41
- Arginine and proline metabolism: 50, 68
- Transport, ABC system: 39, 65
- Murein Recycling: 36, 39
- Oxidative Phosphorylation: 33, 92
- Alginate biosynthesis: 31, 11
- Cholesterol degradation: 30, 17
- Amino Acid Metabolism: 27, 5
- Valine, leucine, and isoleucine metabolism: 26, 31
- Transport, extracellular: 26, 17
- Purine and Pyrimidine Biosynthesis: 26, 31
- Alternate Carbon and Nitrogen source, Amines and Polyamines Metabolism: 22, 34
- Nitrogen metabolism: 21, 23
- Tyrosine, Tryptophan, and Phenylalanine Metabolism: 20, 31
- Alternate Carbon and Nitrogen source, Dipeptide Metabolism: 19, 4
- Transport, solvent extrusion: 19, 15
- Methionine Metabolism: 18, 23
- Threonine and Lysine Metabolism: 18, 32
- Glycolysis / Gluconeogenesis: 17, 22
- Lysine metabolism: 16, 17
- Aromatic Compounds Degradation, B Ketoadipate pathway: 16, 24
- Murein Biosynthesis: 16, 15
- Histidine metabolism: 16, 19
- Cysteine Metabolism: 15, 32
- Exchange and demand reactions: 14, 0
- Aromatic Compounds Degradation, Toluene Pathway: 14, 2
- Citric Acid Cycle: 14, 17
- Butanoate metabolism: 14, 26
- Glycine and Serine Metabolism: 13, 26
- Iron uptake and metabolism: 13, 19
- Pentose phosphate pathway: 13, 14
- Alternate Carbon and Nitrogen source, D Amino acids Metabolism: 12, 5
- Pyruvate metabolism: 12, 16
- Aromatic Compound degradation: 12, 5
- Folate Metabolism: 12, 25
- Valine, leucine and isoleucine degradation: 11, 18
- Carbohydrates and related molecules: 11, 4
- Xenobiotic tolerance: 11, 7
- Starch and sucrose metabolism: 11, 7
- ATP-driven transport: 10, 5
- 4 hydroxyphenylacetate catabolism: 9, 9
- Lipids: 9, 5
- Alanine and Aspartate Metabolism: 9, 18
- Nucleotide Metabolism: 9, 4
- Amino acids and related molecules: 9, 3
- Propanoate metabolism: 8, 11
- Alternate Carbon, Levulinate Metabolism: 7, 1
- Fatty Acid Degradation: 7, 8
- Sulfur metabolism: 7, 8
- Fatty acid activation: 7, 5
- Phosphate and sulfur: 7, 1
- Anaplerotic Reactions: 7, 10
- Tyrosine metabolism: 6, 10
- Alternate Carbon and Nitrogen source, Nucleotide Metabolism: 6, 4
- Aromatic Compounds Degradation, Nicotinic acid pathway: 6, 3
- Lysine degradation: 6, 1
- Methylglyoxal Metabolism: 6, 17
- Secondary transporters: 6, 2
- Phenylalanine, tyrosine and tryptophan biosynthesis: 6, 6
- Pyrimidine catabolism: 6, 5
- Glyoxylate Metabolism: 6, 5
- Metabolite Repair: 6, 1
- Central Metabolism: 5, 7
- Alternate Carbon, Ascorbate and Aldarate Metabolism: 5, 5
- Other Amino Acid Metabolism: 5, 8
- Redox Metabolism: 5, 7
- Heavy Metal Tolerance: 5, 2
- Glutamate metabolism: 5, 6
- Glyoxylate and dicarboxylate metabolism: 5, 8
- Lipid Metabolism: 5, 2
- Aromatic Acid Breakdown: 4, 4
- Fructose and mannose metabolism: 4, 5
- Transport of unknown mechanism: 4, 0
- Phosphonate and phosphinate metabolism: 4, 3
- Glycine, serine and threonine metabolism: 4, 6
- Tryptophan metabolism: 4, 9
- Aromatic Compounds Degradation, Phenylacetyl CoA Catabolom: 4, 5
- Folate biosynthesis: 4, 3
- Fatty acid synthesis: 4, 4
- Alternate Carbon and Nitrogen source, Hydroxy proline metabolism: 3, 3
- Glycolysis: 3, 3
- Riboflavin metabolism: 3, 3
- Purine metabolism: 3, 4
- TCA cycle: 3, 5
- Cell Envelope Biosynthesis, Cellulose Metabolism: 3, 5
- Pyrimidine metabolism: 3, 2
- Energy Metabolism: 3, 3
- Membrane bioenergetics: 3, 3
- Inorganic polyphosphates metabolism: 3, 2
- Phenylalanine metabolism: 3, 5
- Benzoate degradation: 2, 3
- Carbohydrate Metabolism: 2, 0
- Nucleotides and nucleic acids: 2, 1
- Selenoamino acid metabolism: 2, 3
- Arabinogalactan biosynthesis: 2, 1
- Glycerolipid metabolism: 2, 8
- 1 2 Propanediol Catabolism: 2, 3
- beta-Alanine metabolism: 2, 3
- ROS Detoxification: 2, 3
- Oxidoreduction of electron transfer metabolites: 2, 2
- Galactose metabolism: 2, 0
- Membrane Metabolism: 2, 2
- Glutathione metabolism: 2, 3
- Cofactor and Prosthetic Group Metabolism: 2, 7
- Stickland Reaction: 2, 1
- Amino acid metabolism: Valine, Leucine and Isoleucine biosynthesis: 2, 0
- Channel-type facilitator: 2, 4
- Nucleotides: 2, 5
- Biomass and maintenance functions: 2, 2
- Phosphonate and phosphate metabolism: 2, 0
- Gluconeogenesis: 2, 2
- Vitamin B6 metabolism: 2, 1
- PEP-dependent transporter: 2, 1
- Urea cycle and metabolism of amino groups: 1, 3
- Cofactor and Prosthetic Group Biosynthesis, Thiamine Metabolism: 1, 0
- PHB byosynthesis: 1, 1
- Alternate Carbon, Butanediol Metabolism: 1, 2
- Vitamins and Cofactor Biosynthesis: 1, 2
- Vitamins & Cofactor Biosynthesis: 1, 0
- Coenzymes and prosthetic groups: 1, 1
- Alanine, aspartate and glutamate metabolism: 1, 1
- Ubiquinone Biosynthesis: 1, 1
- Cofactor and Prosthetic Group Biosynthesis, Pantothenate and CoA Biosynthesis: 1, 1
- arsenate detoxification II: 1, 1
- Carbon metabolism: 1, 1
- Sulfite metabolism: 1, 4
- Alternate Carbon and Nitrogen source, Ectoine Metabolism: 1, 2
- One carbon pool by folate: 1, 0
- Phenylacetyl-CoA pathway: 1, 1
- Pyrimidine metabolism (De novo): 1, 1
- NAD Metabolism: 1, 2
- Methionine Salvage: 1, 1
- Formaldehyde Metabolism: 1, 1
- Methane metabolism: 1, 11
- Photosynthesis: 1, 1
- Vitamin B12 and protoheme metabolism: 1, 0
- Amino acid metabolism: Alanine, Aspartate and Glutamate metabolism: 1, 1
- Terpenoid backbone biosynthesis: 1, 1
- Heme Degradation: 1, 1
- Fatty acid elongation: 1, 2
- Alternate Carbon: 1, 1
- Cofactor and Prosthetic Group Biosynthesis, Terpenoid backbone biosynthesis: 1, 1
- Inositol phosphate metabolism: 1, 0
- Inositol Metabolism: 1, 2
- Other: 1, 0
- NO3 transport: 1, 2
- ORN transport: 1, 1
- Photorespiration/Glyoxylate Degredation: 1, 1
- aminophosphonate metabolism: 1, 1
- Aromatic Compounds Degradation, Homogentisate pathway: 1, 2
- Purine metabolism (De novo): 1, 1
- Translation: 1, 2
- Thiamine metabolism: 1, 1
- Nucleotide interconversion: 1, 0
- Aminosugar metabolism: 1, 1
- UREA CYCLE: 1, 9

Biomass reaction Biomass reaction: 0.000223 10-Formyltetrahydrofolate + 0.513689 L-Alanine + 0.000223 S-Adenosyl-L-methionine + 0.295792 L-Arginine + 0.241055 L-Asparagine + 0.241055 L-Aspartate + 54.1248 ATP + 0.005205 Calcium + 0.005205 Chloride + 0.000576 Coenzyme A + 0.0001 Co2+ + 0.133508 CTP + 0.000709 Copper + 0.09158 L-Cysteine + 0.026166 DATP + 0.027017 DCTP + 0.027017 DGTP + 0.026166 DTTP + 0.000223 Flavin adenine dinucleotide oxidized + 0.006715 Fe2+ + 0.007808 Iron (Fe3+) + 0.26316 L-Glutamine + 0.26316 L-Glutamate + 0.612638 Glycine + 0.215096 GTP + 48.6015 H2O + 0.094738 L-Histidine + 0.290529 L-Isoleucine + 0.195193 Potassium + 0.450531 L-Leucine + 0.343161 L-Lysine + 0.153686 L-Methionine + 0.008675 Magnesium + 0.000223 5,10-Methylenetetrahydrofolate + 0.000691 Manganese + 0.0001 Menaquinol 8 + 0.001831 Nicotinamide adenine dinucleotide + 0.000447 Nicotinamide adenine dinucleotide phosphate + 0.185265 L-Phenylalanine + 0.221055 L-Proline + 0.000223 Pyridoxal 5'-phosphate + 0.000223 Riboflavin C17H20N4O6 + 0.215792 L-Serine + 0.004338 Sulfate + 0.000223 5,6,7,8-Tetrahydrofolate + 0.000223 Thiamine diphosphate + 0.253687 L-Threonine + 0.056843 L-Tryptophan + 0.137896 L-Tyrosine + 0.1 Undecaprenyl-diphospho-N-acetylmuramoyl-(N-acetylglucosamine)-L-ala-D-glu-meso-2,6-diaminopimeloyl-D-ala-D-ala + 0.144104 UTP + 0.423162 L-Valine + 0.000341 Zinc => 53.95 ADP + 53.95 H+ + 53.9457 Phosphate + 0.773903 Diphosphate